# Biosynthesis of nucleotide sugars - Winslowiella toletana
KEGG pathway eto01250
Organism: Winslowiella toletana (Prokaryotes > Bacteria > Enterobacteria > Winslowiella)
Projected from a reference pathway through KEGG orthologs, so not all of it need apply to this organism.
Class: Pathway map

UDP-MurNAc biosynthesis, Fru-6P => UDP-MurNAc (module M00995, complete in this genome):
Step 1: D-Fructose 6-phosphate => D-Glucosamine 6-phosphate. L-Glutamine + D-Fructose 6-phosphate <=> L-Glutamate + D-Glucosamine 6-phosphate (R00768, EC 2.6.1.16). Catalysed by glutamine---fructose-6-phosphate transaminase (isomerizing): glmS (RIN69_22275).
Step 2: D-Glucosamine 6-phosphate => alpha-D-Glucosamine 1-phosphate. alpha-D-Glucosamine 1-phosphate <=> D-Glucosamine 6-phosphate (R02060, EC 5.4.2.10). Catalysed by phosphoglucosamine mutase: glmM (RIN69_02580).
Step 3: alpha-D-Glucosamine 1-phosphate => N-Acetyl-alpha-D-glucosamine 1-phosphate. Acetyl-CoA + alpha-D-Glucosamine 1-phosphate <=> CoA + N-Acetyl-alpha-D-glucosamine 1-phosphate (R05332, EC 2.3.1.157). Catalysed by bifunctional UDP-N-acetylglucosamine pyrophosphorylase / glucosamine-1-phosphate N-acetyltransferase: glmU (RIN69_22270).
Step 4: N-Acetyl-alpha-D-glucosamine 1-phosphate => UDP-N-acetyl-alpha-D-glucosamine. UTP + N-Acetyl-alpha-D-glucosamine 1-phosphate <=> Diphosphate + UDP-N-acetyl-alpha-D-glucosamine (R00416, EC 2.7.7.23). Catalysed by bifunctional UDP-N-acetylglucosamine pyrophosphorylase / glucosamine-1-phosphate N-acetyltransferase: glmU.
Step 5: UDP-N-acetyl-alpha-D-glucosamine => UDP-N-acetyl-3-(1-carboxyvinyl)-D-glucosamine. Phosphoenolpyruvate + UDP-N-acetyl-alpha-D-glucosamine <=> UDP-N-acetyl-3-(1-carboxyvinyl)-D-glucosamine + Orthophosphate (R00660, EC 2.5.1.7). Catalysed by UDP-N-acetylglucosamine 1-carboxyvinyltransferase: murA (RIN69_02515).
Step 6: UDP-N-acetyl-3-(1-carboxyvinyl)-D-glucosamine => UDP-N-acetylmuramate. UDP-N-acetylmuramate + NAD+ <=> UDP-N-acetyl-3-(1-carboxyvinyl)-D-glucosamine + NADH + H+ (R03191, EC 1.3.1.98). Catalysed by UDP-N-acetylmuramate dehydrogenase: murB (RIN69_21080). Alternatively: UDP-N-acetylmuramate + NADP+ <=> UDP-N-acetyl-3-(1-carboxyvinyl)-D-glucosamine + NADPH + H+ (R03192, EC 1.3.1.98). Catalysed by UDP-N-acetylmuramate dehydrogenase: murB.

ADP-LDmanHep biosynthesis, sedoheptulose-7P => ADP-LDmanHep (module M00064, complete in this genome):
Step 1: Sedoheptulose 7-phosphate <=> D-glycero-beta-D-manno-Heptose 7-phosphate (R05645, EC 5.3.1.28). Catalysed by D-sedoheptulose 7-phosphate isomerase: lpcA (RIN69_04985).
Step 2: D-glycero-beta-D-manno-Heptose 7-phosphate => D-glycero-beta-D-manno-Heptose 1,7-bisphosphate. ATP + D-glycero-beta-D-manno-Heptose 7-phosphate <=> ADP + D-glycero-beta-D-manno-Heptose 1,7-bisphosphate (R05646, EC 2.7.1.167). Catalysed by D-beta-D-heptose 7-phosphate kinase / D-beta-D-heptose 1-phosphate adenosyltransferase: hldE (RIN69_19040).
Step 3: D-glycero-beta-D-manno-Heptose 1,7-bisphosphate => D-glycero-beta-D-manno-Heptose 1-phosphate. D-glycero-beta-D-manno-Heptose 1,7-bisphosphate + H2O <=> D-glycero-beta-D-manno-Heptose 1-phosphate + Orthophosphate (R05647, EC 3.1.3.82). Catalysed by D-glycero-D-manno-heptose 1,7-bisphosphate phosphatase: gmhB (RIN69_04705).
Step 4: D-glycero-beta-D-manno-Heptose 1-phosphate => ADP-D-glycero-beta-D-manno-heptose. ATP + D-glycero-beta-D-manno-Heptose 1-phosphate <=> Diphosphate + ADP-D-glycero-beta-D-manno-heptose (R05644, EC 2.7.7.70). Catalysed by D-beta-D-heptose 7-phosphate kinase / D-beta-D-heptose 1-phosphate adenosyltransferase: hldE.
Step 5: ADP-D-glycero-beta-D-manno-heptose <=> ADP-L-glycero-beta-D-manno-heptose (R05176, EC 5.1.3.20). Catalysed by ADP-L-glycero-D-manno-heptose 6-epimerase: rfaD (RIN69_21795).

CMP-KDO biosynthesis, ribulose-5P => CMP-KDO (module M00063, complete in this genome):
Step 1: D-Ribulose 5-phosphate => D-Arabinose 5-phosphate. D-Arabinose 5-phosphate <=> D-Ribulose 5-phosphate (R01530, EC 5.3.1.13). Catalysed by arabinose-5-phosphate isomerase: kdsD (RIN69_02475).
Step 2: D-Arabinose 5-phosphate => 3-Deoxy-D-manno-octulosonate 8-phosphate. 3-Deoxy-D-manno-octulosonate 8-phosphate + Orthophosphate <=> Phosphoenolpyruvate + D-Arabinose 5-phosphate + H2O (R03254, EC 2.5.1.55). Catalysed by 2-dehydro-3-deoxyphosphooctonate aldolase (KDO 8-P synthase): kdsA (RIN69_10210).
Step 3: 3-Deoxy-D-manno-octulosonate 8-phosphate => 3-Deoxy-D-manno-octulosonate. 3-Deoxy-D-manno-octulosonate 8-phosphate + H2O <=> 3-Deoxy-D-manno-octulosonate + Orthophosphate (R03350, EC 3.1.3.45). Catalysed by 3-deoxy-D-manno-octulosonate 8-phosphate phosphatase (KDO 8-P phosphatase): kdsC (RIN69_02470).
Step 4: 3-Deoxy-D-manno-octulosonate => CMP-3-deoxy-D-manno-octulosonate. CTP + 3-Deoxy-D-manno-octulosonate <=> Diphosphate + CMP-3-deoxy-D-manno-octulosonate (R03351, EC 2.7.7.38). Catalysed by 3-deoxy-manno-octulosonate cytidylyltransferase (CMP-KDO synthetase): kdsB (RIN69_08305).

Und-P-alpha-L-Ara4N biosynthesis, UDP-Glc => UDP-L-Ara4FN => Und-P-alpha-L-Ara4N (module M00761, complete in this genome):
Step 1: UDP-glucose => UDP-glucuronate. UDP-glucose + H2O + 2 NAD+ <=> UDP-glucuronate + 2 NADH + 2 H+ (R00286, EC 1.1.1.22). Catalysed by UDPglucose 6-dehydrogenase: RIN69_12695.
Step 2: UDP-glucuronate => UDP-L-Ara4O. UDP-glucuronate + NAD+ <=> UDP-L-Ara4O + CO2 + NADH + H+ (R07658, EC 1.1.1.305). Catalysed by UDP-4-amino-4-deoxy-L-arabinose formyltransferase / UDP-glucuronic acid dehydrogenase (UDP-4-keto-hexauronic acid decarboxylating): arnA (RIN69_06590).
Step 3: UDP-L-Ara4O => UDP-L-Ara4N. UDP-L-Ara4O + L-Glutamate <=> UDP-L-Ara4N + 2-Oxoglutarate (R07659, EC 2.6.1.87). Catalysed by UDP-4-amino-4-deoxy-L-arabinose-oxoglutarate aminotransferase: arnB (RIN69_06580).
Step 4: UDP-L-Ara4N => UDP-L-Ara4FN. 10-Formyltetrahydrofolate + UDP-L-Ara4N <=> Tetrahydrofolate + UDP-L-Ara4FN (R07660, EC 2.1.2.13). Catalysed by UDP-4-amino-4-deoxy-L-arabinose formyltransferase / UDP-glucuronic acid dehydrogenase (UDP-4-keto-hexauronic acid decarboxylating): arnA.
Step 5: UDP-L-Ara4FN => Undecaprenyl phosphate alpha-L-Ara4FN. UDP-L-Ara4FN + di-trans,poly-cis-Undecaprenyl phosphate <=> Undecaprenyl phosphate alpha-L-Ara4FN + UDP (R07661, EC 2.4.2.53). Catalysed by undecaprenyl-phosphate 4-deoxy-4-formamido-L-arabinose transferase: arnC (RIN69_06585).
Step 6: Undecaprenyl phosphate alpha-L-Ara4FN => Undecaprenyl phosphate alpha-L-Ara4N. Undecaprenyl phosphate alpha-L-Ara4FN + H2O <=> Undecaprenyl phosphate alpha-L-Ara4N + Formate (R07662, EC 3.5.1.-). Catalysed by undecaprenyl phosphate-alpha-L-ara4FN deformylase: arnD (RIN69_06595).

dTDP-D-Fuc4NAc biosynthesis, Glc-1P => dTDP-D-Fuc4NAc (module M01025, complete in this genome):
Step 1: D-Glucose 1-phosphate => dTDP-glucose. dTTP + D-Glucose 1-phosphate <=> Diphosphate + dTDP-glucose (R02328, EC 2.7.7.24). Catalysed by glucose-1-phosphate thymidylyltransferase: rfbA (RIN69_21385).
Step 2: dTDP-glucose => dTDP-4-oxo-6-deoxy-D-glucose. dTDP-glucose <=> dTDP-4-oxo-6-deoxy-D-glucose + H2O (R06513, EC 4.2.1.46). Catalysed by dTDP-glucose 4,6-dehydratase: rffG (RIN69_21390).
Step 3: dTDP-4-oxo-6-deoxy-D-glucose => dTDP-4-amino-4,6-dideoxy-D-galactose. dTDP-4-amino-4,6-dideoxy-D-galactose + 2-Oxoglutarate <=> dTDP-4-oxo-6-deoxy-D-glucose + L-Glutamate (R04438, EC 2.6.1.59). Catalysed by dTDP-4-amino-4,6-dideoxygalactose transaminase: rffA (RIN69_21375).
Step 4: dTDP-4-amino-4,6-dideoxy-D-galactose => dTDP-4-acetamido-4,6-dideoxy-alpha-D-galactose. Acetyl-CoA + dTDP-4-amino-4,6-dideoxy-D-galactose <=> CoA + dTDP-4-acetamido-4,6-dideoxy-alpha-D-galactose (R10142, EC 2.3.1.210). Catalysed by dTDP-4-amino-4,6-dideoxy-D-galactose acyltransferase: rffC (RIN69_21380).

UDP-Glc biosynthesis, Glc => UDP-Glc (module M00549, complete in this genome):
Step 1: alpha-D-Glucose => alpha-D-Glucose 6-phosphate. ATP + alpha-D-Glucose <=> ADP + alpha-D-Glucose 6-phosphate (R01786, EC 2.7.1.2). Catalysed by glucokinase: glk (RIN69_16140).
Step 2: alpha-D-Glucose 6-phosphate => D-Glucose 1-phosphate. D-Glucose 1-phosphate <=> alpha-D-Glucose 6-phosphate (R00959, EC 5.4.2.2). Catalysed by phosphoglucomutase: pgm (RIN69_06945).
Step 3: D-Glucose 1-phosphate => UDP-glucose. UTP + D-Glucose 1-phosphate <=> Diphosphate + UDP-glucose (R00289, EC 2.7.7.9). Catalysed by UTP--glucose-1-phosphate uridylyltransferase: galU (RIN69_12700), galF (RIN69_14805).

UDP-Gal biosynthesis, Gal => UDP-Gal (module M00554, complete in this genome):
Step 1: alpha-D-Galactose => alpha-D-Galactose 1-phosphate. ATP + alpha-D-Galactose <=> ADP + alpha-D-Galactose 1-phosphate (R01092, EC 2.7.1.6). Catalysed by galactokinase: galK (RIN69_07425).
Step 2: alpha-D-Galactose 1-phosphate => UDP-alpha-D-galactose. UDP-glucose + alpha-D-Galactose 1-phosphate <=> D-Glucose 1-phosphate + UDP-alpha-D-galactose (R00955, EC 2.7.7.12). Catalysed by UDPglucose--hexose-1-phosphate uridylyltransferase: galT (RIN69_07430).

UDP-ManNAcA biosynthesis, UDP-GlcNAc => UDP-ManNAcA (module M01014, complete in this genome):
Step 1: UDP-N-acetyl-alpha-D-glucosamine <=> UDP-N-acetyl-D-mannosamine (R00420, EC 5.1.3.14). Catalysed by UDP-N-acetylglucosamine 2-epimerase (non-hydrolysing): wecB (RIN69_21400).
Step 2: UDP-N-acetyl-D-mannosamine => UDP-N-acetyl-D-mannosaminouronate. UDP-N-acetyl-D-mannosamine + 2 NAD+ + H2O <=> UDP-N-acetyl-D-mannosaminouronate + 2 NADH + 2 H+ (R03317, EC 1.1.1.336). Catalysed by UDP-N-acetyl-D-mannosaminuronic acid dehydrogenase: wecC (RIN69_21395).

GDP-DDmanHep biosynthesis, sedoheptulose-7P => GDP-DDmanHep (module M01028, partly present):
Step 1: Sedoheptulose 7-phosphate <=> D-glycero-alpha-D-manno-Heptose 7-phosphate (R09769, EC 5.3.1.28). Catalysed by D-sedoheptulose 7-phosphate isomerase: lpcA.
Step 2: D-glycero-alpha-D-manno-Heptose 7-phosphate => D-glycero-alpha-D-manno-Heptose 1,7-bisphosphate. Reaction R09770. No gene is listed for this step.
Step 3: D-glycero-alpha-D-manno-Heptose 1,7-bisphosphate => D-glycero-alpha-D-manno-Heptose 1-phosphate. D-glycero-alpha-D-manno-Heptose 1,7-bisphosphate + H2O <=> D-glycero-alpha-D-manno-Heptose 1-phosphate + Orthophosphate (R09771, EC 3.1.3.83). Catalysed by D-glycero-D-manno-heptose 1,7-bisphosphate phosphatase: gmhB.
Step 4: D-glycero-alpha-D-manno-Heptose 1-phosphate => GDP-D-glycero-alpha-D-manno-heptose. Reaction R09772. No gene is listed for this step.

Further reactions:
  D-Fructose 6-phosphate <=> D-Mannose 6-phosphate. D-Mannose 6-phosphate <=> D-Fructose 6-phosphate (R00772, EC 5.3.1.8). Catalysed by mannose-6-phosphate isomerase: manA (RIN69_11090).
  1,6-Anhydro-N-acetyl-beta-muramate => N-Acetylmuramic acid 6-phosphate. ATP + 1,6-Anhydro-N-acetyl-beta-muramate + H2O <=> ADP + N-Acetylmuramic acid 6-phosphate (R12755, EC 2.7.1.170). Catalysed by anhydro-N-acetylmuramic acid kinase: anmK (RIN69_10835).
  UDP-glucuronate <=> UDP-D-galacturonate (R01385, EC 5.1.3.6). Catalysed by UDP-glucuronate 4-epimerase: RIN69_12690.
  UDP-glucose <=> UDP-alpha-D-galactose (R00291, EC 5.1.3.2). Catalysed by UDP-glucose 4-epimerase: galE (RIN69_14800), galE (RIN69_21835).
  D-Glucose 1-phosphate => ADP-glucose. ATP + D-Glucose 1-phosphate <=> Diphosphate + ADP-glucose (R00948, EC 2.7.7.27). Catalysed by glucose-1-phosphate adenylyltransferase: glgC (RIN69_01455).
  alpha-D-Glucose 6-phosphate <=> D-Fructose 6-phosphate (R13199, EC 5.3.1.9). Catalysed by glucose-6-phosphate isomerase: pgi (RIN69_20800).
  D-Fructose => D-Fructose 6-phosphate. ATP + D-Fructose <=> ADP + D-Fructose 6-phosphate (R00760, EC 2.7.1.4). Catalysed by fructokinase: RIN69_00760, mak (RIN69_05405).

Modules complete in this genome:
  CMP-KDO biosynthesis, ribulose-5P => CMP-KDO (M00063)
  ADP-LDmanHep biosynthesis, sedoheptulose-7P => ADP-LDmanHep (M00064)
  UDP-Glc biosynthesis, Glc => UDP-Glc (M00549)
  Und-P-alpha-L-Ara4N biosynthesis, UDP-Glc => UDP-L-Ara4FN => Und-P-alpha-L-Ara4N (M00761)
  UDP-Gal biosynthesis, Gal => UDP-Gal (M00554)
  UDP-GlcNAc biosynthesis, prokaryotes, Fru-6P => UDP-GlcNAc (M00909)
  UDP-MurNAc biosynthesis, Fru-6P => UDP-MurNAc (M00995)
  UDP-GlcA/GalA biosynthesis, UDP-Glc => UDP-GlcA => UDP-GalA (M00999)
  UDP-ManNAcA biosynthesis, UDP-GlcNAc => UDP-ManNAcA (M01014)
  dTDP-D-Fuc4NAc biosynthesis, Glc-1P => dTDP-D-Fuc4NAc (M01025)
